One subsystem of KBase model GCF_000347635.1, a genome-scale metabolic model of Paraglaciecola psychrophila 170: 4 reactions and 5 genes.
The model file names no subsystems; reactions are grouped by the subsystem or pathway that their identifiers have in BiGG, VMH, KEGG or MetaCyc, so a group may be only a fragment of its pathway.

1. GDP-L-fucose:NADP+ 4-oxidoreductase (3,5-epimerizing), EC 1.1.1.271
   NADP + GDP-L-fucose <-> NADPH + H+ + GDP-4-dehydro-D-rhamnose  (cytosol)
   Genes: C427_RS04345

2. D-Mannose 6-phosphate 1,6-phosphomutase, EC 5.4.2.8
   D-mannose-6-phosphate <-> D-Mannose1-phosphate  (cytosol)
   Genes: C427_RS14580 and C427_RS04265

3. GDP:D-mannose-1-phosphate guanylyltransferase, EC 2.7.7.22
   GDP + D-Mannose1-phosphate <-> Phosphate + GDP-mannose  (cytosol)
   Genes: C427_RS14585

4. GDP-mannose 4,6-hydro-lyase (GDP-4-dehydro-6-deoxy-D-mannose-forming), EC 4.2.1.47
   GDP-mannose -> H2O + GDP-4-dehydro-D-rhamnose  (cytosol)
   Genes: C427_RS04335

Genes: C427_RS04335, C427_RS14585, C427_RS04345, C427_RS14580, C427_RS04265

Subsystem: Fructose and mannose metabolism